SRR22360833_bin.13 (ParkinsonLab/Chicken_microbiome): L-valine degradation I
Organism: an organism or community that the file does not name
3 reactions and 2 genes.

reaction | equation | compartment | EC | gene rule | PMID
rxn00806_c0: L-Leucine:2-oxoglutarate aminotransferase | 2-Oxoglutarate + L-Leucine ⇌ L-Glutamate + 4MOP | cytosol | 2.6.1.42 | k141_179329_5919_4864 or k141_185913_2677_1505 | -
rxn00903_c0: L-Valine:2-oxoglutarate aminotransferase | 2-Oxoglutarate + L-Valine ⇌ L-Glutamate + 3-Methyl-2-oxobutanoate | cytosol | 2.6.1.42 | k141_179329_5919_4864 or k141_185913_2677_1505 | -
rxn01575_c0: L-Isoleucine:2-oxoglutarate aminotransferase | 2-Oxoglutarate + L-Isoleucine ⇌ L-Glutamate + 3MOP | cytosol | 2.6.1.42 | k141_179329_5919_4864 or k141_185913_2677_1505 | -

Genes: k141_179329_5919_4864, k141_185913_2677_1505